Starch and sucrose metabolism in Escherichia coli 2762100
Subsystem of AGORA2 Escherichia coli 2762100, a genome-scale metabolic model of Escherichia coli 2762100, version 2.01. It holds 26 reactions and 35 genes.

1. 1,4-beta-D-Glucan glucohydrolase, EC 3.2.1.21
   cellobiose + H2O -> 2 D-glucose  (cytosol)
   Genes: WP_000871506.1

2. beta-glucosidase (methyl-alpha-D-glucoside), EC 3.2.1.21
   H2O + alpha-Methyl-D-glucoside <-> D-glucose + methanol  (cytosol)
   Genes: WP_000871506.1

3. beta-glucosidase, EC 3.2.1.21
   H2O + beta-Methylglucoside <-> D-glucose + methanol  (cytosol)
   Genes: WP_000871506.1

4. Sucrose:sucrose 1F-beta-D-fructosyltransferase
   2 Sucrose <-> 1F-beta-D-Fructosylsucrose + D-glucose  (cytosol)
   Genes: WP_001307697.1 or EC2762100_RS19485

5. beta-glucoside kinase, cellobiose kinase
   ATP + cellobiose -> 6-Phospho-beta-D-glucosyl-(1,4)-D-glucose + ADP + H+  (cytosol)
   Genes: WP_004000469.1 or EC2762100_RS18655

6. beta-fructofuranosidase, EC 3.2.1.26
   H2O + Sucrose 6-phosphate -> D-Fructose + D-Glucose 6-phosphate  (cytosol)
   Genes: EC2762100_RS08865 or EC2762100_RS08645 or EC2762100_RS08875

7. alpha,alpha-trehalose-phosphate synthase (UDP-forming), EC 2.4.1.15
   D-Glucose 6-phosphate + UDPglucose -> H+ + alpha,alpha-Trehalose 6-phosphate + UDP  (cytosol)
   Genes: EC2762100_RS14795

8. trehalose-6-phosphate hydrolase, EC 3.2.1.93
   H2O + alpha,alpha-Trehalose 6-phosphate -> D-Glucose 6-phosphate + D-glucose  (cytosol)
   Genes: EC2762100_RS02065

9. trehalose-phosphatase, EC 3.1.3.12
   H2O + alpha,alpha-Trehalose 6-phosphate -> phosphate + Trehalose  (cytosol)
   Genes: EC2762100_RS14790

10. maltose trehalose isomerase, EC 5.4.99.16
   Trehalose <-> Maltose  (cytosol)
   Genes: EC2762100_RS09265 or WP_000073248.1

11. Amylomaltase (maltotriose), EC 2.4.1.25
   Maltose + maltotriose -> D-glucose + Maltotetraose  (cytosol)
   Genes: EC2762100_RS06320

12. Amylomaltase (maltotetraose), EC 2.4.1.25
   Maltose + Maltotetraose -> D-glucose + maltopentaose  (cytosol)
   Genes: EC2762100_RS06320

13. Amylomaltase (maltopentaose), EC 2.4.1.25
   Maltose + maltopentaose -> D-glucose + Maltohexaose  (cytosol)
   Genes: EC2762100_RS06320

14. Amylomaltase (maltohexaose), EC 2.4.1.25
   Maltose + Maltohexaose -> D-glucose + maltoheptaose  (cytosol)
   Genes: EC2762100_RS06320

15. Maltodextrin phosphorylase (maltoheptaose), EC 2.4.1.1
   maltoheptaose + phosphate <-> D-Glucose 1-phosphate + Maltohexaose  (cytosol)
   Genes: EC2762100_RS06315 or WP_005762845.1

16. 3 phospho D glyceroyl phosphate alpha D glucose 1 phosphate 6 phosphotransferase
   3-Phospho-D-glyceroyl phosphate + D-Glucose 1-phosphate -> 3-Phospho-D-glycerate + Alpha-D-Glucose 1,6-bisphosphate  (cytosol)
   Genes: EC2762100_RS03705

17. D Glucose 1 phosphate D glucose 1 phosphate 6 phosphotransferase irreversible
   2 D-Glucose 1-phosphate + H+ -> Alpha-D-Glucose 1,6-bisphosphate + D-glucose  (cytosol)
   Genes: WP_000037562.1

18. Maltodextrin phosphorylase (maltopentaose), EC 2.4.1.1
   maltopentaose + phosphate <-> D-Glucose 1-phosphate + Maltotetraose  (cytosol)
   Genes: EC2762100_RS06315 or WP_005762845.1

19. Maltodextrin phosphorylase (maltohexaose), EC 2.4.1.1
   Maltohexaose + phosphate <-> D-Glucose 1-phosphate + maltopentaose  (cytosol)
   Genes: WP_005762845.1 or EC2762100_RS06315

20. Alpha-Glucosidase, EC 3.2.1.20
   H2O + Maltose -> 2 D-glucose  (cytosol)
   Genes: (WP_001653562.1 or WP_005762281.1) or EC2762100_RS22255 or EC2762100_RS20810

21. maltose O-acetyltransferase, EC 2.3.1.79
   Acetyl-CoA + Maltose <-> Acetyl-maltose + CoA  (cytosol)
   Genes: EC2762100_RS21980 or WP_001727569.1

22. Alpha, Alpha-Trehalase, EC 3.2.1.28
   H2O + Trehalose -> 2 D-glucose  (cytosol)
   Genes: (WP_000934216.1 or WP_004000533.1 or EC2762100_RS18310) or EC2762100_RS05760 or (WP_001735298.1 or EC2762100_RS16260)

23. glycogen synthase (ADPGlc), EC 2.4.1.21
   ADP alpha-D-glucoside(2-) -> ADP + Glycogen + H+  (cytosol)
   Genes: EC2762100_RS06255

24. glycogen phosphorylase
   Glycogen + phosphate -> D-Glucose 1-phosphate  (cytosol)
   Genes: (EC2762100_RS06315 or WP_005762845.1) or (EC2762100_RS06260 or WP_001411470.1)

25. maltose-6-phosphate hydrolase, EC 3.2.1.122
   H2O + Maltose 6-phosphate -> D-Glucose 6-phosphate + D-glucose  (cytosol)
   Genes: EC2762100_RS04900

26. UDPglucose Pyrophosphohydrolase, EC 3.6.1.45, 3.6.1.8, 3.6.1.9
   H2O + UDPglucose -> D-Glucose 1-phosphate + 2 H+ + UMP  (cytosol)
   Genes: EC2762100_RS21875

Genes: EC2762100_RS06320, WP_000871506.1, WP_004000469.1, EC2762100_RS18655, EC2762100_RS08865, EC2762100_RS08645, EC2762100_RS08875, EC2762100_RS03705, WP_000037562.1, EC2762100_RS06315, WP_005762845.1, EC2762100_RS06260, WP_001411470.1, EC2762100_RS06255, WP_001653562.1, WP_005762281.1, EC2762100_RS22255, EC2762100_RS20810, EC2762100_RS04900, EC2762100_RS21980, WP_001727569.1, EC2762100_RS09265, WP_000073248.1, WP_001307697.1, EC2762100_RS19485, EC2762100_RS02065, EC2762100_RS14790, EC2762100_RS14795, WP_000934216.1, WP_004000533.1, EC2762100_RS18310, EC2762100_RS05760, WP_001735298.1, EC2762100_RS16260, EC2762100_RS21875